One subsystem of AGORA2 Staphylococcus aureus A9719, a genome-scale metabolic model of Staphylococcus aureus A9719, version 2.01: 5 reactions and 7 genes.

- Acetoacetate + ATP + CoA => Acetoacetyl-CoA + AMP + Diphosphate in the cytosol. Acetoacetyl Coenzyme A:Acetate Coa-Transferase (EC 6.2.1.16), encoded by (SAMG_RS09670 or SAMG_RS13710 or SAMG_RS13980) and unknown gene. Rhea 16120; KEGG R01357; MetaNetX MNXR95136.
- 2-Oxobutanoate + CoA => Formate + Propanoyl-CoA in the cytosol. 2-Oxobutanoate formate lyase (EC 2.3.1.54), encoded by SAMG_RS13940. MetaNetX MNXR3938.
- phosphate + Propanoyl-CoA => CoA + Propanoyl phosphate in the cytosol. Phosphate acetyltransferase (EC 2.3.1.8), encoded by SAMG_RS09735. MetaNetX MNXR4501.
- ADP + Propanoyl phosphate <=> ATP + Propionate in the cytosol. Propionate kinase (EC 2.7.2.1), encoded by SAMG_RS17565. MetaNetX MNXR4375.
- ATP + CoA + Propionate => ADP + phosphate + Propanoyl-CoA in the cytosol. Acetate Coenzyme A Ligase (ADP-Forming) (EC 6.2.1.13), encoded by SAMG_RS11170 and unknown gene. MetaNetX MNXR95221.

Genes: SAMG_RS09670, SAMG_RS13710, SAMG_RS13980, SAMG_RS11170, SAMG_RS13940, SAMG_RS17565, SAMG_RS09735

Subsystem: Propanoate metabolism